Glucosinolate biosynthesis in Rothia kristinae
Subsystem of 37923.24 (emmamglass/ProbioticsAndWomensHealth), a genome-scale metabolic model of Rothia kristinae. It holds 6 reactions and 1 gene.
The model file names no subsystems; reactions are grouped by the subsystem or pathway that their identifiers have in BiGG, VMH, KEGG or MetaCyc, so a group may be only a fragment of its pathway.
Gene identifiers with a prefix, such as krs:EQG70_07485, appear to be sequence matches in KEGG and can belong to other species.

- 2-(2'-Methylthio)ethylmalate ⇌ 3-(2'-Methylthio)ethylmalate in the cytosol. 2-(2'-methylthio)ethylmalate hydroxymutase (EC 5.4.4.-), encoded by krs:EQG70_07485.
- 2-(7'-Methylthio)heptylmalate ⇌ 3-(7'-Methylthio)heptylmalate in the cytosol. 2-(3'-methylthio)heptylmalate hydroxymutase (EC 5.4.4.-), encoded by krs:EQG70_07485.
- 2-(4'-Methylthio)butylmalate ⇌ 3-(4'-Methylthio)butylmalate in the cytosol. 2-(3'-methylthio)butylmalate hydroxymutase (EC 5.4.4.-), encoded by krs:EQG70_07485.
- 2-(5'-Methylthio)pentylmalate ⇌ 3-(5'-Methylthio)pentylmalate in the cytosol. 2-(3'-methylthio)pentylmalate hydroxymutase (EC 5.4.4.-), encoded by krs:EQG70_07485.
- 2-(6'-Methylthio)hexylmalate ⇌ 3-(6'-Methylthio)hexylmalate in the cytosol. 2-(3'-methylthio)hexylmalate hydroxymutase (EC 5.4.4.-), encoded by krs:EQG70_07485.
- 2-(3'-Methylthio)propylmalate ⇌ 3-(3'-Methylthio)propylmalate in the cytosol. 2-(3'-methylthio)propylmalate hydroxymutase (EC 5.4.4.-), encoded by krs:EQG70_07485.